One subsystem of ARA (lmarmiesse/TIMViz), a genome-scale metabolic model of Arabidopsis thaliana: 3 reactions.

1. RXN-2002
   (E)-cinnamoyl-CoA + H2O => 3-hydroxy-3-phenylpropionyl-CoA  (cytosol)

2. RXN-2003
   3-hydroxy-3-phenylpropionyl-CoA + NADP+ => H+ + NADPH + 3-oxo-3-phenylpropionyl-CoA  (cytosol)

3. RXN-2006
   coenzyme A + 3-oxo-3-phenylpropionyl-CoA => acetyl-CoA + benzoyl-CoA  (cytosol)
   Genes: unknown gene

Subsystem: benzoyl-CoA biosynthesis